P1_H3 (Mvgnu/glyclact): Reactions with no subsystem
Organism: an organism or community that the file does not name
344 reactions and 11 genes.

1. Aryl alcohol dehydrogenase (AALDH)
   NADH + Phenylacetaldehyde ⇌ NAD+ + Phenylethyl alcohol  (cytosol)
   Genes: PNJCJDOM_01103

2. Acyl-CoA dehydrogenase (decanoyl-CoA) (ACOAD4), EC 1.3.99.3
   Decanoyl-CoA (n-C10:0CoA) + NAD+ → Trans-Dec-2-enoyl-CoA + H+ + NADH  (cytosol)

3. Acyl-CoA dehydrogenase (dodecanoyl-CoA) (ACOAD5)
   Dodecanoyl-CoA (n-C12:0CoA) + NAD+ → Trans-Dodec-2-enoyl-CoA + H+ + NADH  (cytosol)

4. AMP deaminase (AMPD2)
   AMP + H2O → IMP + Ammonia  (cytosol)
   Genes: PNJCJDOM_00255

5. Dihydromonapterin reductase (DHMPTRx)
   Dihydromonapterin + H+ + NADH → NAD+ + Tetrahydromonapterin  (cytosol)

6. 1 4 dihydroxy 2 naphthoate octaprenyltransferase (DHNAOT_1)
   1,4-Dihydroxy-2-naphthoate + NAD+ + All-trans-Octaprenyl diphosphate → 2-Demethylmenaquinone 8 + CO2 + NADH + Diphosphate  (cytosol)

7. 2--hydroxyphenylacetate hydroxylase (HPHACA)
   2-Hydroxyphenylacetate + H+ + NADH + O2 → H2O + Homogentisate + NAD+  (cytosol)

8. NADH peroxidase (NADHPO), EC 1.11.1.1
   Hydrogen peroxide + H+ + NADH → 2 H2O + NAD+  (cytosol)
   Genes: PNJCJDOM_02408 and PNJCJDOM_02409

9. Ferredoxin-Nitrite Reductase (NOR_syn_1)
   6 Reduced ferredoxin + 7 H+ + Nitrite → 6 Oxidized ferredoxin + 2 H2O + Ammonia  (cytosol)
   Genes: PNJCJDOM_02103

10. NADH oxidase (NOX), EC 1.6.3.1, 1.6.3.3
   H+ + NADH + O2 → Hydrogen peroxide + NAD+  (cytosol)
   Genes: PNJCJDOM_00640 or PNJCJDOM_01875

11. Ornithine cyclodeaminase (ORNCD_1)
   L Ornithine → H+ + Ammonia + L-Proline  (cytosol)
   Genes: PNJCJDOM_01301

12. Biomass reaction (Growth)
   0.000223 10-Formyltetrahydrofolate + 0.513689 L-Alanine + 0.000223 S-Adenosyl-L-methionine + 0.295792 L-Arginine + 0.241055 L-Asparagine + 0.241055 L-Aspartate + 54.1248 ATP + 0.005205 Calcium + 0.005205 Chloride + 0.000576 CoA + 0.0001 Co2+ + 0.133508 CTP + 0.000709 Copper + 0.09158 L-Cysteine + 0.026166 DATP + 0.027017 DCTP + 0.027017 DGTP + 0.026166 DTTP + 0.000223 FAD + 0.006715 Fe2+ + 0.007808 Iron (Fe3+) + 0.26316 L-Glutamine + 0.26316 L-Glutamate + 0.612638 Glycine + 0.215096 GTP + 48.6015 H2O + 0.094738 L-Histidine + 0.290529 L-Isoleucine + 0.195193 Potassium + 0.450531 L-Leucine + 0.343161 L-Lysine + 0.153686 L-Methionine + 0.008675 Magnesium + 0.000223 5,10-Methylenetetrahydrofolate + 0.000691 Manganese + 0.0001 Menaquinol 8 + 0.001831 NAD+ + 0.000447 NADP+ + 0.185265 L-Phenylalanine + 0.221055 L-Proline + 0.000223 Pyridoxal 5'-phosphate + 0.000223 Riboflavin C17H20N4O6 + 0.215792 L-Serine + 0.004338 Sulfate + 0.000223 5,6,7,8-Tetrahydrofolate + 0.000223 Thiamine diphosphate + 0.253687 L-Threonine + 0.056843 L-Tryptophan + 0.137896 L-Tyrosine + 0.1 Undecaprenyl-diphospho-N-acetylmuramoyl-(N-acetylglucosamine)-L-ala-D-glu-meso-2,6-diaminopimeloyl-D-ala-D-ala + 0.144104 UTP + 0.423162 L-Valine + 0.000341 Zinc → 53.95 ADP + 53.95 H+ + 53.9457 Phosphate + 0.773903 Diphosphate  (cytosol)

13. PDC
   2-(alpha-Hydroxyethyl)thiamine diphosphate ⇌ Acetaldehyde + Thiamine diphosphate  (cytosol)
   Genes: PNJCJDOM_01438

14. Pyruvate acetaldehydetransferase (decarboxylating) (ACLSa_1)
   2 H+ + Pyruvate + Thiamine diphosphate → 2-(alpha-Hydroxyethyl)thiamine diphosphate + CO2  (cytosol)
   Genes: PNJCJDOM_00804

15. 2-aceto-2-hydroxybutanoate synthase (ACHBS2)
   2-(alpha-Hydroxyethyl)thiamine diphosphate + 2-Oxobutanoate → (S)-2-Aceto-2-hydroxybutanoate + H+ + Thiamine diphosphate  (cytosol)
   Genes: PNJCJDOM_00804

16. Acetolactate synthase (ACLSb_1)
   2-(alpha-Hydroxyethyl)thiamine diphosphate + Pyruvate → (S)-2-Acetolactate + H+ + Thiamine diphosphate  (cytosol)
   Genes: PNJCJDOM_00804

17. Tryptophan synthase (TRPS3_1)
   C'-(3-Indolyl)-glycerol 3-phosphate → Glyceraldehyde 3-phosphate + Indole  (cytosol)
   Genes: PNJCJDOM_02603

18. Tryptophan synthase (TRPS2_1)
   Indole + L-Serine ⇌ H2O + L-Tryptophan  (cytosol)
   Genes: PNJCJDOM_02603

19. 1,3-Propanediol exchange (EX_13ppd_e)
   1,3-Propanediol ⇌  (extracellular space)

20. 1,4-alpha-D-glucan exchange (EX_14glucan_e), EC 2.4.1.161
   1,4-alpha-D-glucan ⇌  (extracellular space)

21. 2',3'-Cyclic AMP exchange (EX_23camp_e)
   2',3'-Cyclic AMP ⇌  (extracellular space)

22. 2',3'-Cyclic CMP exchange (EX_23ccmp_e)
   2',3'-Cyclic CMP ⇌  (extracellular space)

23. 2',3'-Cyclic GMP exchange (EX_23cgmp_e)
   2',3'-Cyclic GMP ⇌  (extracellular space)

24. 2',3'-Cyclic UMP exchange (EX_23cump_e)
   2',3'-Cyclic UMP ⇌  (extracellular space)

25. 2-3-dihydroxybenzoylserine trimer Exchange (EX_23dhbzs3_e)
   2-3-dihydroxybenzoylserine trimer ⇌  (extracellular space)

26. 2 5 diketo D gluconate exchange (EX_25dkglcn_e)
   2,5-diketo-D-gluconate ⇌  (extracellular space)

27. Meso-2,6-Diaminoheptanedioate exchange (EX_26dap__M_e)
   Meso-2,6-Diaminoheptanedioate ⇌  (extracellular space)

28. EX_2ameph_e
   2-Aminoethylphosphonate ⇌  (extracellular space)

29. 2-Dehydro-3-deoxy-D-gluconate exchange (EX_2ddglcn_e)
   2-Dehydro-3-deoxy-D-gluconate ⇌  (extracellular space)

30. 2  Hydroxymethyl phenol exchange (EX_2hxmp_e)
   2 Hydroxymethyl phenol ⇌  (extracellular space)

31. N  2 methyl 3 5 dinitrophenyl  4 methyl 3 5 dinitroaniline exchange (EX_2m35mdntha_e)
   N 2 methyl 3 5 dinitrophenyl 4 methyl 3 5 dinitroaniline ⇌  (extracellular space)

32. 2-Oxobutanoate exchange (EX_2obut_e)
   2-Oxobutanoate ⇌  (extracellular space)

33. D Glycerate 2 phosphate exchange (EX_2pg_e)
   D-Glycerate 2-phosphate ⇌  (extracellular space)

34. 2 Phosphoglycolate exchange (EX_2pglyc_e)
   2-Phosphoglycolate ⇌  (extracellular space)

35. N N bis 3 5 dinitrotolyl  amine exchange (EX_35dnta_e)
   N N bis 3 5 dinitrotolyl amine ⇌  (extracellular space)

36. 3'-AMP exchange (EX_3amp_e)
   3 AMP ⇌  (extracellular space)

37. 3'-cmp exchange (EX_3cmp_e)
   3 CMP ⇌  (extracellular space)

38. 3'-GMP exchange (EX_3gmp_e)
   Guanosine 3 phosphate ⇌  (extracellular space)

39. 3-Methylbutanoic acid exchange (EX_3mb_e)
   3-Methylbutanoic acid ⇌  (extracellular space)

40. 3 Phospho D glycerate exchange (EX_3pg_e)
   3-Phospho-D-glycerate ⇌  (extracellular space)

41. 3'-UMP exchange (EX_3ump_e)
   3 UMP ⇌  (extracellular space)

42. 4-Aminobutanoate exchange (EX_4abut_e)
   4-Aminobutanoate ⇌  (extracellular space)

43. 4-Amino-5-hydroxymethyl-2-methylpyrimidin e exchange (EX_4ahmmp_e)
   4-Amino-5-hydroxymethyl-2-methylpyrimidine ⇌  (extracellular space)

44. 4-Hydroxy-benzyl alcohol exchange (EX_4hba_e)
   4-Hydroxy-benzyl alcohol ⇌  (extracellular space)

45. 4-Hydroxybenzaldehyde exchange (EX_4hbald_e)
   4-Hydroxybenzaldehyde ⇌  (extracellular space)

46. EX 4hbz LPAREN e RPAREN (EX_4hbz_e)
   4-Hydroxybenzoate ⇌  (extracellular space)

47. Cis 4 Hydroxy D proline exchange (EX_4hpro_DC_e)
   Cis 4 Hydroxy D proline ⇌  (extracellular space)

48. Exchange reaction for hydroxy proline (EX_4hpro_LT_e)
   Trans 4 Hydroxy L proline ⇌  (extracellular space)

49. 5 Aminopentanoate exchange (EX_5aptn_e)
   5-Aminopentanoate ⇌  (extracellular space)

50. 5-Dehydro-D-gluconate exchange (EX_5dglcn_e)
   5-Dehydro-D-gluconate ⇌  (extracellular space)

51. L-alanine-D-glutamate exchange (EX_LalaDglu_e)
   L-alanine-D-glutamate ⇌  (extracellular space)

52. L-alanine-L-glutamate exchange (EX_LalaLglu_e)
   L-alanine-L-glutamate ⇌  (extracellular space)

53. L-Cysteate exchange (EX_Lcyst_e)
   L-Cysteate ⇌  (extracellular space)

54. EX_abg4_e
   4-aminobenzoate-glutamate ⇌  (extracellular space)

55. L Arabinitol exchange (EX_abt__L_e)
   L Arabinitol ⇌  (extracellular space)

56. L Arabinitol exchange (EX_abt_e)
   L Arabinitol ⇌  (extracellular space)

57. Acetate exchange (EX_ac_e)
   Acetate ⇌  (extracellular space)

58. Acetoacetate exchange (EX_acac_e)
   Acetoacetate ⇌  (extracellular space)

59. Acetaldehyde exchange (EX_acald_e)
   Acetaldehyde ⇌  (extracellular space)

60. N-Acetyl-D-glucosamine exchange (EX_acgam_e)
   N-Acetyl-D-glucosamine ⇌  (extracellular space)

61. N-Acetyl-D-mannosamine exchange (EX_acmana_e)
   N-Acetyl-D-mannosamine ⇌  (extracellular space)

62. N-Acetylneuraminate exchange (EX_acnam_e)
   N-Acetylneuraminate ⇌  (extracellular space)

63. Cisaconitate exchange (EX_acon_C_e)
   Cis-Aconitate ⇌  (extracellular space)

64. O-Acetyl-L-serine exchange (EX_acser_e)
   O-Acetyl-L-serine ⇌  (extracellular space)

65. EX actn R LPAREN e RPAREN (EX_actn__R_e)
   R Acetoin ⇌  (extracellular space)

66. EX ad LPAREN e RPAREN (EX_ad_e)
   Acetamide ⇌  (extracellular space)

67. Adenine exchange (EX_ade_e)
   Adenine ⇌  (extracellular space)

68. 2-Oxoglutarate exchange (EX_akg_e)
   2-Oxoglutarate ⇌  (extracellular space)

69. Beta-Alanine exchange (EX_ala_B_e)
   Beta-Alanine ⇌  (extracellular space)

70. Ala L asp L exchange (EX_ala_L_asp__L_e)
   Ala L asp L ⇌  (extracellular space)

71. Ala L glu L exchange (EX_ala_L_glu__L_e)
   Ala L glu L ⇌  (extracellular space)

72. EX_ala_L_thr__L_e
   Ala-L-Thr-L ⇌  (extracellular space)

73. D-Alanine exchange (EX_ala__D_e)
   D-Alanine ⇌  (extracellular space)

74. L-Alanine exchange (EX_ala__L_e)
   L-Alanine ⇌  (extracellular space)

75. Ala-gln exchange (EX_ala_gln_e)
   Ala-Gln ⇌  (extracellular space)

76. Ala-His exchange (EX_ala_his_e)
   Ala-His ⇌  (extracellular space)

77. Ala-leu exchange (EX_ala_leu_e)
   Ala-Leu ⇌  (extracellular space)

78. D-Alanyl-D-alanine exchange (EX_alaala_e)
   D-Alanyl-D-alanine ⇌  (extracellular space)

79. L-alanylglycine exchange (EX_alagly_e)
   L-alanylglycine ⇌  (extracellular space)

80. L alaninylhistidine exchange (EX_alahis_e)
   L alaninylhistidine ⇌  (extracellular space)

81. L alaninylleucine exchange (EX_alaleu_e)
   L alaninylleucine ⇌  (extracellular space)

82. L alaninylthreonine exchange (EX_alathr_e)
   L alaninylthreonine ⇌  (extracellular space)

83. L alaninyltryptophan exchange (EX_alatrp_e)
   L alaninyltryptophan ⇌  (extracellular space)

84. D-Allose exchange (EX_all__D_e)
   D-Allose ⇌  (extracellular space)

85. AMP exchange (EX_amp_e)
   AMP ⇌  (extracellular space)

86. N-Acetyl-D-glucosamine(anhydrous)N-Acetylmuramic acid exchange (EX_anhgm_e)
   N-Acetyl-D-glucosamine(anhydrous)N-Acetylmuramic acid ⇌  (extracellular space)

87. D Arabinose exchange (EX_arab__D_e)
   D Arabinose ⇌  (extracellular space)

88. L-Arabinose exchange (EX_arab__L_e)
   L-Arabinose ⇌  (extracellular space)

89. Arbutin exchange (EX_arbt_e)
   Arbutin ⇌  (extracellular space)

90. L-Arginine exchange (EX_arg__L_e)
   L-Arginine ⇌  (extracellular space)

91. L-Asparagine exchange (EX_asn__L_e)
   L-Asparagine ⇌  (extracellular space)

92. Arsenite exchange (EX_aso3_e)
   Arsenite ⇌  (extracellular space)

93. Arsenate exchange (EX_aso4_e)
   Arsenate ⇌  (extracellular space)

94. L-Aspartate exchange (EX_asp__L_e)
   L-Aspartate ⇌  (extracellular space)

95. R R  2 3 Butanediol exchange (EX_btd_RR_e)
   R R 2 3 Butanediol ⇌  (extracellular space)

96. Biotin exchange (EX_btn_e)
   Biotin ⇌  (extracellular space)

97. Butanol exchange (EX_btoh_e)
   Butanol ⇌  (extracellular space)

98. Butyrate (n-C4:0) exchange (EX_but_e)
   Butyrate (n-C4:0) ⇌  (extracellular space)

99. Butanesulfonate exchange (EX_buts_e)
   Butanesulfonate ⇌  (extracellular space)

100. Butanesulfonate exchange (EX_butso3_e)
   Butanesulfonate ⇌  (extracellular space)

101. Benzoate exchange (EX_bz_e)
   Benzoate ⇌  (extracellular space)

102. Benzaldehyde exchange (EX_bzal_e)
   Benzaldehyde ⇌  (extracellular space)

103. Benzyl alcohol exchange (EX_bzalc_e)
   Benzyl alcohol ⇌  (extracellular space)

104. Calcium exchange (EX_ca2_e), EC 3.6.3.8
   Calcium ⇌  (extracellular space)

105. Exchange reaction for carnosine (EX_carn_e)
   L-Carnosine ⇌  (extracellular space)

106. Cellobiose exchange (EX_cellb_e)
   Cellobiose ⇌  (extracellular space)

107. Cys-Gly exchange (EX_cgly_e)
   Cys Gly ⇌  (extracellular space)

108. Choline exchange (EX_chol_e)
   Choline ⇌  (extracellular space)

109. EX chols LPAREN e RPAREN (EX_chols_e)
   Choline sulfate ⇌  (extracellular space)

110. Chorismate exchange (EX_chor_e)
   Chorismate ⇌  (extracellular space)

111. Citrate exchange (EX_cit_e)
   Citrate ⇌  (extracellular space)

112. Chloride exchange (EX_cl_e)
   Chloride ⇌  (extracellular space)

113. CMP exchange (EX_cmp_e)
   CMP ⇌  (extracellular space)

114. CO2 exchange (EX_co2_e)
   CO2 ⇌  (extracellular space)

115. Co2+ exchange (EX_cobalt2_e)
   Co2+ ⇌  (extracellular space)

116. L-Carnitine exchange (EX_crn_e)
   L-Carnitine ⇌  (extracellular space)

117. Crotonobetaine exchange (EX_ctbt_e)
   Crotonobetaine ⇌  (extracellular space)

118. Cu2+ exchange (EX_cu2_e)
   Copper ⇌  (extracellular space)

119. Cu+ exchange (EX_cu_e)
   Cu+ ⇌  (extracellular space)

120. Hydrogen cyanide exchange (EX_cyan_e)
   Hydrogen cyanide ⇌  (extracellular space)

121. L-Cysteine exchange (EX_cys__L_e)
   L-Cysteine ⇌  (extracellular space)

122. Cytidine exchange (EX_cytd_e)
   Cytidine ⇌  (extracellular space)

123. EX_d23hb_e
   2,3-dihydroxybenzoate ⇌  (extracellular space)

124. EX_dachi_e
   Diacetylchitobiose ⇌  (extracellular space)

125. Deoxyadenosine exchange (EX_dad_2_e)
   Deoxyadenosine ⇌  (extracellular space)

126. DAMP exchange (EX_damp_e)
   DAMP ⇌  (extracellular space)

127. Decanoate (n-C10:0) exchange (EX_dca_e)
   Decanoate (n-C10:0) ⇌  (extracellular space)

128. DCMP exchange (EX_dcmp_e)
   DCMP ⇌  (extracellular space)

129. Deoxycytidine exchange (EX_dcyt_e)
   Deoxycytidine ⇌  (extracellular space)

130. Dodecanoate (n-C12:0) exchange (EX_ddca_e)
   Dodecanoate (n-C12:0) ⇌  (extracellular space)

131. Dextrin exchange (EX_dextrin_e)
   Dextrin ⇌  (extracellular space)

132. DGMP exchange (EX_dgmp_e)
   DGMP ⇌  (extracellular space)

133. Deoxyguanosine exchange (EX_dgsn_e)
   Deoxyguanosine ⇌  (extracellular space)

134. DIMP exchange (EX_dimp_e)
   DIMP C10H12N4O7P ⇌  (extracellular space)

135. Deoxyinosine exchange (EX_din_e)
   Deoxyinosine ⇌  (extracellular space)

136. Deoxy D Ribose exchange (EX_drib_e)
   Deoxyribose ⇌  (extracellular space)

137. DTMP exchange (EX_dtmp_e)
   DTMP ⇌  (extracellular space)

138. DUMP exchange (EX_dump_e)
   DUMP ⇌  (extracellular space)

139. Deoxyuridine exchange (EX_duri_e)
   Deoxyuridine ⇌  (extracellular space)

140. Ethanolamine exchange (EX_etha_e)
   Ethanolamine ⇌  (extracellular space)

141. Ethanesulfonate exchange (EX_eths_e)
   Ethanesulfonate ⇌  (extracellular space)

142. Ethanesulfonate exchange (EX_ethso3_e)
   Ethanesulfonate ⇌  (extracellular space)

143. Ethanol exchange (EX_etoh_e)
   Ethanol ⇌  (extracellular space)

144. Exchange of Flavin adenine dinucleotide oxidized (EX_fad_e)
   FAD ⇌  (extracellular space)

145. Fe2+ exchange (EX_fe2_e)
   Fe2+ ⇌  (extracellular space)

146. Fe3+ exchange (EX_fe3_e)
   Iron (Fe3+) ⇌  (extracellular space)

147. 2-3-dihydroxybenzoylserine trimer-Fe-III Exchange (EX_fe3dhbzs3_e)
   2-3-dihydroxybenzoylserine trimer-Fe-III ⇌  (extracellular space)

148. Ferrypyoverdine  P putida KT2440 specific  exchange (EX_fe3pyovd_kt_e)
   Ferrypyoverdine P putida KT2440 specific ⇌  (extracellular space)

149. Fe-enterobactin exchange (EX_feenter_e)
   Fe-enterobactin ⇌  (extracellular space)

150. FMN exchange (EX_fmn_e)
   FMN C17H19N4O9P ⇌  (extracellular space)

151. EX fol LPAREN e RPAREN (EX_fol_e)
   Folate ⇌  (extracellular space)

152. Formate exchange (EX_for_e)
   Formate ⇌  (extracellular space)

153. D-Fructose exchange (EX_fru_e)
   D-Fructose ⇌  (extracellular space)

154. L-Fucose exchange (EX_fuc__L_e)
   L-Fucose ⇌  (extracellular space)

155. Fumarate exchange (EX_fum_e)
   Fumarate ⇌  (extracellular space)

156. Sn-Glycero-3-phosphocholine exchange (EX_g3pc_e)
   Sn-Glycero-3-phosphocholine ⇌  (extracellular space)

157. Sn-Glycero-3-phosphoethanolamine exchange (EX_g3pe_e)
   Sn-Glycero-3-phosphoethanolamine ⇌  (extracellular space)

158. Glycerophosphoglycerol exchange (EX_g3pg_e)
   Glycerophosphoglycerol ⇌  (extracellular space)

159. Sn-Glycero-3-phospho-1-inositol exchange (EX_g3pi_e)
   Sn-Glycero-3-phospho-1-inositol ⇌  (extracellular space)

160. Glycerophosphoserine exchange (EX_g3ps_e)
   Glycerophosphoserine ⇌  (extracellular space)

161. Beta D-Galactose exchange (EX_gal_bD_e)
   Beta D-Galactose ⇌  (extracellular space)

162. D-Galactose exchange (EX_gal_e)
   D-Galactose ⇌  (extracellular space)

163. D-Galactarate exchange (EX_galct__D_e)
   D-Galactarate ⇌  (extracellular space)

164. D-Galactonate exchange (EX_galctn__D_e)
   D-Galactonate ⇌  (extracellular space)

165. Galactitol exchange (EX_galt_e)
   Galactitol ⇌  (extracellular space)

166. D-Galacturonate exchange (EX_galur_e)
   D-Galacturonate ⇌  (extracellular space)

167. D-Glucosamine exchange (EX_gam_e)
   D-Glucosamine ⇌  (extracellular space)

168. D-Glucose exchange (EX_glc__D_e)
   D-Glucose ⇌  (extracellular space)

169. EX_glc__aD_e
   Alpha D-glucose ⇌  (extracellular space)

170. D Gluconate exchange (EX_glcn__D_e)
   D Gluconate ⇌  (extracellular space)

171. D-Gluconate exchange (EX_glcn_e)
   D-Gluconate ⇌  (extracellular space)

172. D-Glucarate exchange (EX_glcr_e)
   D-Glucarate ⇌  (extracellular space)

173. D-Glucuronate exchange (EX_glcur_e)
   D-Glucuronate ⇌  (extracellular space)

174. L-Glutamine exchange (EX_gln__L_e)
   L-Glutamine ⇌  (extracellular space)

175. L-Glutamate exchange (EX_glu__L_e)
   L-Glutamate ⇌  (extracellular space)

176. Glutarate exchange (EX_glutar_e)
   Glutarate ⇌  (extracellular space)

177. Gly asn L exchange (EX_gly_asn__L_e)
   Gly asn L ⇌  (extracellular space)

178. Gly asp L exchange (EX_gly_asp__L_e)
   Gly asp L ⇌  (extracellular space)

179. Gly-cys exchange (EX_gly_cys_e)
   Gly-Cys ⇌  (extracellular space)

180. Glycine exchange (EX_gly_e)
   Glycine ⇌  (extracellular space)

181. EX_gly_gln_e
   Gly-Gln ⇌  (extracellular space)

182. Gly glu L exchange (EX_gly_glu__L_e)
   Gly glu L ⇌  (extracellular space)

183. EX_gly_leu_e
   Gly-Leu ⇌  (extracellular space)

184. Gly-met exchange (EX_gly_met_e)
   Gly-Met ⇌  (extracellular space)

185. Gly-Phe exchange (EX_gly_phe_e)
   Gly-Phe ⇌  (extracellular space)

186. Gly pro L exchange (EX_gly_pro__L_e)
   Gly pro L C7H12N2O3 ⇌  (extracellular space)

187. Gly-tyr exchange (EX_gly_tyr_e)
   Gly-Tyr ⇌  (extracellular space)

188. D-Glyceraldehyde exchange (EX_glyald_e)
   D-Glyceraldehyde ⇌  (extracellular space)

189. Glycine betaine exchange (EX_glyb_e)
   Glycine betaine ⇌  (extracellular space)

190. Glycerol 3-phosphate exchange (EX_glyc3p_e)
   Glycerol 3-phosphate ⇌  (extracellular space)

191. Glycerol exchange (EX_glyc_e)
   Glycerol ⇌  (extracellular space)

192. Glycolate exchange (EX_glyclt_e)
   Glycolate ⇌  (extracellular space)

193. L glycinylglutamine exchange (EX_glygln_e)
   L glycinylglutamine ⇌  (extracellular space)

194. L glycinylglutamate exchange (EX_glyglu_e)
   L glycinylglutamate ⇌  (extracellular space)

195. Exchange reaction for glycylglycine (EX_glygly_e)
   Glycylglycine ⇌  (extracellular space)

196. EX_glyglygln_e
   Glycine-glycine-glutamine tripeptide ⇌  (extracellular space)

197. L Glycinylmethionine exchange (EX_glymet_e)
   L Glycinylmethionine ⇌  (extracellular space)

198. Exchange reaction for glycylphenylalaine (EX_glyphe_e)
   Glycylphenylalanine ⇌  (extracellular space)

199. L glycinylserine exchange (EX_glyser_e)
   L glycinylserine ⇌  (extracellular space)

200. GMP exchange (EX_gmp_e)
   GMP ⇌  (extracellular space)

201. Oxidized glutathione exchange (EX_gthox_e)
   Oxidized glutathione ⇌  (extracellular space)

202. Reduced glutathione exchange (EX_gthrd_e)
   Reduced glutathione ⇌  (extracellular space)

203. Guanine exchange (EX_gua_e)
   Guanine ⇌  (extracellular space)

204. H2 exchange (EX_h2_e)
   Hydrogen ⇌  (extracellular space)

205. Hydrogen peroxide exchange (EX_h2o2_e)
   Hydrogen peroxide ⇌  (extracellular space)

206. H2O exchange (EX_h2o_e)
   H2O ⇌  (extracellular space)

207. Hydrogen sulfide exchange (EX_h2s_e)
   Hydrogen sulfide ⇌  (extracellular space)

208. H+ exchange (EX_h_e)
   H+ ⇌  (extracellular space)

209. EX_ham_e
   Hydroxylamine ⇌  (extracellular space)

210. EX hco3 LPAREN e RPAREN (EX_hco3_e)
   Bicarbonate ⇌  (extracellular space)

211. Hexanesulfonate exchange (EX_hexs_e)
   Hexanesulfonate ⇌  (extracellular space)

212. L-Histidine exchange (EX_his__L_e)
   L-Histidine ⇌  (extracellular space)

213. L histidinylglycine exchange (EX_hisgly_e)
   L histidinylglycine ⇌  (extracellular space)

214. L histidinylhistidine exchange (EX_hishis_e)
   L histidinylhistidine ⇌  (extracellular space)

215. L-Homoserine exchange (EX_hom__L_e)
   L-Homoserine ⇌  (extracellular space)

216. Hydroquinone exchange (EX_hqn_e)
   Hydroquinone ⇌  (extracellular space)

217. Hexanoate (n-C6:0) exchange (EX_hxa_e)
   Hexanoate (n-C6:0) ⇌  (extracellular space)

218. Hypoxanthine exchange (EX_hxan_e)
   Hypoxanthine ⇌  (extracellular space)

219. Isobutyrate exchange (EX_ibt_e)
   Isobutyrate ⇌  (extracellular space)

220. Isocitrate exchange (EX_icit_e)
   Isocitrate ⇌  (extracellular space)

221. L-Isoleucine exchange (EX_ile__L_e)
   L-Isoleucine ⇌  (extracellular space)

222. IMP exchange (EX_imp_e)
   IMP ⇌  (extracellular space)

223. EX ind3ac LPAREN e RPAREN (EX_ind3ac_e)
   Indole 3 acetate ⇌  (extracellular space)

224. Myo-Inositol exchange (EX_inost_e)
   Myo-Inositol ⇌  (extracellular space)

225. Inosine exchange (EX_ins_e)
   Inosine ⇌  (extracellular space)

226. Isethionic acid exchange (EX_isetac_e)
   Isethionic acid ⇌  (extracellular space)

227. EX_istfrnA_e
   Iron bound extracellular staphyloferrin A ⇌  (extracellular space)

228. EX_istfrnB_e
   Iron bound extracellular staphyloferrin B ⇌  (extracellular space)

229. Isethionate exchange (EX_istnt_e)
   Isethionate ⇌  (extracellular space)

230. K+ exchange (EX_k_e)
   Potassium ⇌  (extracellular space)

231. D-lactate exchange (EX_lac__D_e)
   D-Lactate ⇌  (extracellular space)

232. L-Lactate exchange (EX_lac__L_e)
   L-Lactate ⇌  (extracellular space)

233. Lactose exchange (EX_lcts_e)
   Lactose ⇌  (extracellular space)

234. L-Leucine exchange (EX_leu__L_e)
   L-Leucine ⇌  (extracellular space)

235. Exchange reaction for leucylleucine (EX_leuleu_e)
   Leucylleucine ⇌  (extracellular space)

236. Lipoate exchange (EX_lipoate_e)
   Lipoate ⇌  (extracellular space)

237. D Lysine exchange (EX_lys__D_e)
   D-Lysine ⇌  (extracellular space)

238. L-Lysine exchange (EX_lys__L_e)
   L-Lysine ⇌  (extracellular space)

239. EX_lysglugly_e
   Lysine-glutamine-glycine tripeptide ⇌  (extracellular space)

240. L-Malate exchange (EX_mal__L_e)
   L-Malate ⇌  (extracellular space)

241. Maltose exchange (EX_malt_e)
   Maltose ⇌  (extracellular space)

242. Maltohexaose exchange (EX_malthx_e)
   Maltohexaose ⇌  (extracellular space)

243. Maltotriose exchange (EX_malttr_e)
   Maltotriose ⇌  (extracellular space)

244. D Mannose 1 phosphate exchange (EX_man1p_e)
   D-Mannose 1-phosphate ⇌  (extracellular space)

245. D-Mannose exchange (EX_man_e)
   D-Mannose ⇌  (extracellular space)

246. Melibiose exchange (EX_melib_e)
   Melibiose ⇌  (extracellular space)

247. Methanol exchange (EX_meoh_e)
   Methanol ⇌  (extracellular space)

248. Met L ala L exchange (EX_met_L_ala__L_e)
   Met L ala L C8H16N2O3S ⇌  (extracellular space)

249. D-Methionine exchange (EX_met__D_e)
   D-Methionine ⇌  (extracellular space)

250. L-Methionine exchange (EX_met__L_e)
   L-Methionine ⇌  (extracellular space)

251. L methionine R oxide exchange (EX_metox__R_e)
   L methionine R oxide ⇌  (extracellular space)

252. L Methionine S oxide exchange (EX_metox_e)
   L Methionine S oxide ⇌  (extracellular space)

253. L-methionine-R-sulfoxide exchange (EX_metsox_R__L_e)
   L-methionine-R-sulfoxide ⇌  (extracellular space)

254. L-Methionine S-oxide exchange (EX_metsox_S__L_e)
   L-Methionine Sulfoxide ⇌  (extracellular space)

255. Mg exchange (EX_mg2_e)
   Magnesium ⇌  (extracellular space)

256. Mn2+ exchange (EX_mn2_e)
   Manganese ⇌  (extracellular space)

257. D-Mannitol exchange (EX_mnl_e)
   D-Mannitol ⇌  (extracellular space)

258. Molybdate exchange (EX_mobd_e)
   Molybdate ⇌  (extracellular space)

259. Methanesulfonate exchange (EX_mso3_e)
   Methanesulfonate ⇌  (extracellular space)

260. N2 exchange (EX_n2_e)
   Nitrogen ⇌  (extracellular space)

261. Nicotinate exchange (EX_nac_e)
   Nicotinate ⇌  (extracellular space)

262. Ammonia exchange (EX_nh4_e)
   Ammonium ⇌  (extracellular space)

263. NMN exchange (EX_nmn_e)
   NMN ⇌  (extracellular space)

264. Nitrite exchange (EX_no2_e)
   Nitrite ⇌  (extracellular space)

265. Nitrate exchange (EX_no3_e)
   Nitrate ⇌  (extracellular space)

266. O2 exchange (EX_o2_e)
   O2 ⇌  (extracellular space)

267. Octadecenoate (n-C18:1) exchange (EX_ocdcea_e)
   Octadecenoate (n-C18:1) ⇌  (extracellular space)

268. Octanoate (n-C8:0) exchange (EX_octa_e)
   Octanoate (n-C8:0) ⇌  (extracellular space)

269. Exchange of Ornithine (EX_orn__D_e)
   D-Ornithine ⇌  (extracellular space)

270. Ornithine exchange (EX_orn__L_e)
   L Ornithine ⇌  (extracellular space)

271. Ornithine exchange (EX_orn_e)
   Ornithine ⇌  (extracellular space)

272. Orotate exchange (EX_orot_e)
   Orotate ⇌  (extracellular space)

273. Oxalate exchange (EX_oxa_e)
   Oxalate ⇌  (extracellular space)

274. Phenylacetaldehyde exchange (EX_pacald_e)
   Phenylacetaldehyde ⇌  (extracellular space)

275. Phenethylamine exchange (EX_peamn_e)
   Phenethylamine ⇌  (extracellular space)

276. EX pentso3 LPAREN e RPAREN (EX_pentso3_e)
   Pentanesulfonate ⇌  (extracellular space)

277. Phosphoenolpyruvate exchange (EX_pep_e)
   Phosphoenolpyruvate ⇌  (extracellular space)

278. L-Phenylalanine exchange (EX_phe__L_e)
   L-Phenylalanine ⇌  (extracellular space)

279. Protoheme exchange (EX_pheme_e)
   Protoheme ⇌  (extracellular space)

280. Phosphate exchange (EX_pi_e)
   Phosphate ⇌  (extracellular space)

281. EX pime LPAREN e RPAREN (EX_pime_e)
   Pimelate ⇌  (extracellular space)

282. (R)-Pantothenate exchange (EX_pnto__R_e)
   (R)-Pantothenate ⇌  (extracellular space)

283. Propionate exchange (EX_ppa_e)
   Propionate (n-C3:0) ⇌  (extracellular space)

284. Propanal exchange (EX_ppal_e)
   Propanal ⇌  (extracellular space)

285. Propanoyl phosphate exchange (EX_ppap_e)
   Propanoyl phosphate ⇌  (extracellular space)

286. Diphosphate exchange (EX_ppi_e)
   Diphosphate ⇌  (extracellular space)

287. L-Proline exchange (EX_pro__L_e)
   L-Proline ⇌  (extracellular space)

288. L-Prolinylglycine exchange (EX_progly_e)
   L-Prolinylglycine ⇌  (extracellular space)

289. EX_prohisglu_e
   Proline-histidine-glutamine tripeptide ⇌  (extracellular space)

290. Pentanoate exchange (EX_pta_e)
   Pentanoate ⇌  (extracellular space)

291. Putrescine exchange (EX_ptrc_e)
   Putrescine ⇌  (extracellular space)

292. Pyoverdine  P putida specific  exchange (EX_pyovd_kt_e)
   Pyoverdine P putida specific ⇌  (extracellular space)

293. Pyruvate exchange (EX_pyr_e)
   Pyruvate ⇌  (extracellular space)

294. D-Ribose exchange (EX_rib__D_e)
   D-Ribose ⇌  (extracellular space)

295. Riboflavin exchange (EX_ribflv_e)
   Riboflavin C17H20N4O6 ⇌  (extracellular space)

296. L-Rhamnose exchange (EX_rmn_e)
   L-Rhamnose ⇌  (extracellular space)

297. N-Ribosylnicotinamide Exchange (EX_rnam_e)
   N Ribosylnicotinamide ⇌  (extracellular space)

298. EX s LPAREN e RPAREN (EX_s_e)
   Sulfur ⇌  (extracellular space)

299. 4-Hydroxy-benzyl alcohol exchange (EX_salc_e)
   Salicylate ⇌  (extracellular space)

300. Salmochelin-S2 Exchange (EX_salchs2_e)
   Salmochelin-S2 ⇌  (extracellular space)

301. Salmochelin S4 Fe III exchange (EX_salchs4fe_e)
   Salmochelin-S4-Fe-III ⇌  (extracellular space)

302. Salmochelin SX exchange (EX_salchsx_e)
   Salmochelin-SX ⇌  (extracellular space)

303. Salicin exchange (EX_salcn_e)
   Salicin ⇌  (extracellular space)

304. D-Sorbitol exchange (EX_sbt__D_e)
   D-Sorbitol ⇌  (extracellular space)

305. Selenate exchange (EX_sel_e)
   Selenate ⇌  (extracellular space)

306. D-Serine exchange (EX_ser__D_e)
   D-Serine ⇌  (extracellular space)

307. L-Serine exchange (EX_ser__L_e)
   L-Serine ⇌  (extracellular space)

308. EX_serglugly_e
   Serine-glutamine-glycine tripeptide ⇌  (extracellular space)

309. Shikimate exchange (EX_skm_e)
   Shikimate ⇌  (extracellular space)

310. Selenite exchange (EX_slnt_e)
   Selenite ⇌  (extracellular space)

311. Sulfite exchange (EX_so3_e)
   Sulfite ⇌  (extracellular space)

312. Sulfate exchange (EX_so4_e)
   Sulfate ⇌  (extracellular space)

313. Spermidine exchange (EX_spmd_e)
   Spermidine ⇌  (extracellular space)

314. EX_stfrnA_e
   Staphyloferrin A ⇌  (extracellular space)

315. EX_stfrnB_e
   Staphyloferrin B ⇌  (extracellular space)

316. Succinate exchange (EX_succ_e)
   Succinate ⇌  (extracellular space)

317. Sucrose exchange (EX_sucr_e)
   Sucrose ⇌  (extracellular space)

318. Sulfoacetate exchange (EX_sula_e)
   Sulfoacetate ⇌  (extracellular space)

319. Sulfoacetate exchange (EX_sulfac_e)
   Sulfoacetate ⇌  (extracellular space)

320. Taurine exchange (EX_taur_e)
   Taurine ⇌  (extracellular space)

321. Thiocyanate exchange (EX_tcynt_e)
   Thiocyanate ⇌  (extracellular space)

322. Thiamin exchange (EX_thm_e)
   Thiamin ⇌  (extracellular space)

323. L-Threonine exchange (EX_thr__L_e)
   L-Threonine ⇌  (extracellular space)

324. Thymine exchange (EX_thym_e)
   Thymine ⇌  (extracellular space)

325. Thymidine exchange (EX_thymd_e)
   Thymidine ⇌  (extracellular space)

326. 2 4 6 Trinitrotoluene exchange (EX_tnt_e)
   2 4 6 Trinitrotoluene ⇌  (extracellular space)

327. EX tol LPAREN e RPAREN (EX_tol_e)
   Toluene ⇌  (extracellular space)

328. Trehalose exchange (EX_tre_e)
   Trehalose ⇌  (extracellular space)

329. L-Tryptophan exchange (EX_trp__L_e)
   L-Tryptophan ⇌  (extracellular space)

330. Thiosulfate exchange (EX_tsul_e)
   Thiosulfate ⇌  (extracellular space)

331. Trithionate Exchange (EX_tton_e)
   Trithionate ⇌  (extracellular space)

332. L-Tyrosine exchange (EX_tyr__L_e)
   L-Tyrosine ⇌  (extracellular space)

333. EX_uaccg_e
   UDP-N-acetyl-3-O-(1-carboxyvinyl)-D-glucosamine ⇌  (extracellular space)

334. Undecaprenyl diphosphate exchange (EX_udcpdp_e)
   Undecaprenyl diphosphate ⇌  (extracellular space)

335. Undecaprenyl phosphate exchange (EX_udcpp_e)
   Undecaprenyl phosphate ⇌  (extracellular space)

336. UMP exchange (EX_ump_e)
   UMP ⇌  (extracellular space)

337. Uracil exchange (EX_ura_e)
   Uracil ⇌  (extracellular space)

338. Urate exchange (EX_urate_e)
   Urate ⇌  (extracellular space)

339. Uridine exchange (EX_uri_e)
   Uridine ⇌  (extracellular space)

340. L-Valine exchange (EX_val__L_e)
   L-Valine ⇌  (extracellular space)

341. Xanthine exchange (EX_xan_e)
   Xanthine ⇌  (extracellular space)

342. Xanthosine 5'-phosphate exchange (EX_xmp_e)
   Xanthosine 5'-phosphate ⇌  (extracellular space)

343. D-Xylose exchange (EX_xyl__D_e)
   D-Xylose ⇌  (extracellular space)

344. Zinc exchange (EX_zn2_e)
   Zinc ⇌  (extracellular space)